Lysine metabolism in Vibrio mimicus SX 4
Subsystem of AGORA2 Vibrio mimicus SX 4, a genome-scale metabolic model of Vibrio mimicus SX 4, version 2.01. It holds 15 reactions and 21 genes.

reaction | equation | compartment | EC | gene rule | PMID
ACCOALYS2: Lysine biosynthesis AAA pathway 2/AcetylCoA to Lysine | N2-Acetyl-L-aminoadipyl-delta-phosphate + NADPH => N2-Acetyl-L-aminoadipate semialdehyde + NADP+ + phosphate | cytosol | - | asd [WP_001263696.1] or DYA86_RS06820 [WP_000082622.1] or SX4_RS17050 or SX4_RS16690 | -
DHDPS: dihydrodipicolinate synthase | L-Aspartate 4-semialdehyde + Pyruvate => 2,3-Dihydrodipicolinate + 2 H2O + H+ | cytosol | 4.3.3.7 | WP_000745935.1 | -
HMR_6975: HMR 6975 | S-Adenosyl-L-methionine + Peptidyl-L-lysine => Protein N6-Methyl-L-Lysine + S-Adenosyl-L-homocysteine | cytosol | 2.1.1.43 | SX4_RS14385 | -
HMR_6976: S-Adenosyl-L-Methionine:Cytochrome-C-L-Lysine N6-Methyltransferase | Protein N6-Methyl-L-Lysine + S-Adenosyl-L-methionine => Protein N6,N6-dimethyl-L-lysine + S-Adenosyl-L-homocysteine | cytosol | 2.1.1.43 | SX4_RS14385 | -
L2A6ODs: L-2-Amino-6-oxopimelate conversion to 2,3,4,5-Tetrahydrodipicolinate (spontaneous) | L-2-Amino-6-oxopimelate => H2O + H+ + 2,3,4,5-Tetrahydrodipicolinate | cytosol | - | - | -
THDPS: tetrahydrodipicolinate succinylase | H2O + Succinyl-CoA + 2,3,4,5-Tetrahydrodipicolinate => CoA + N-Succinyl-2-L-amino-6-oxoheptanedioate | cytosol | 2.3.1.117 | (SX4_RS15630 or WP_000323001.1) or (WP_000323001.1 or SX4_RS15630) | -
SDPTA: succinyldiaminopimelate transaminase | 2-Oxoglutarate + N-Succinyl-LL-2,6-diaminoheptanedioate <=> L-glutamate + N-Succinyl-2-L-amino-6-oxoheptanedioate | cytosol | 2.6.1.17 | SX4_RS07320 | -
SACCRPOR: N6-(L-1,3-Dicarboxypropyl)-L-lysine:NAD+ oxidoreductase | H2O + NAD+ + L-saccharopinate(1-) <=> L-allysine + L-glutamate + H+ + NADH | cytosol | - | WP_000025722.1 | -
SDPDS: succinyl-diaminopimelate desuccinylase | H2O + N-Succinyl-LL-2,6-diaminoheptanedioate => LL-2,6-Diaminoheptanedioate + Succinate | cytosol | 3.5.1.18 | SX4_RS16485 | -
DAPE: diaminopimelate epimerase | LL-2,6-Diaminoheptanedioate <=> meso-2,6-Diaminoheptanedioate | cytosol | 5.1.1.7 | SX4_RS01670 or WP_000545411.1 | -
DAPDC: diaminopimelate decarboxylase | meso-2,6-Diaminoheptanedioate + H+ => CO2 + L-lysine | cytosol | 4.1.1.20 | SX4_RS01675 or WP_000384382.1 | -
LYSAM: Lysine 2,3-aminomutase (EC 5.4.3.2) | L-lysine <=> (3S)-3,6-Diaminohexanoate | cytosol | 5.4.3.2 | SX4_RS07510 | -
LYSDC: lysine decarboxylase | H+ + L-lysine => 1,5-Diaminopentane + CO2 | cytosol | 4.1.1.18 | WP_031343923.1 or SX4_RS04350 | -
LYSOR: L-lysine:oxygen 6-oxidoreductase (deaminating) | H2O + L-lysine + O2 => L-allysine + Hydrogen peroxide + Ammonium | cytosol | - | WP_000164628.1 | -
LYSR: Lysine racemase | L-lysine <=> D-lysine | cytosol | - | SX4_RS13325 or SX4_RS01165 | -

Genes: asd, DYA86_RS06820, SX4_RS17050, SX4_RS16690, SX4_RS01675, WP_000384382.1, SX4_RS01670, WP_000545411.1, WP_000745935.1, SX4_RS14385, SX4_RS07510, WP_031343923.1, SX4_RS04350, WP_000164628.1, SX4_RS13325, SX4_RS01165, WP_000025722.1, SX4_RS16485, SX4_RS07320, SX4_RS15630, WP_000323001.1